Path2Models BMID000000142308: Pantothenate and CoA biosynthesis
Organism: Streptococcus pneumoniae serotype 14 (strain INV200)
14 reactions and 12 genes.
The model assigns no subsystems; reactions are grouped by the KEGG pathway of their KEGG reaction, so a group may be only a fragment of its pathway. Arrows are two-way because the pipeline did not curate directions.

- H(+) + 2 pyruvate <-> CO(2) + 2-acetyllactate in the intracellular. pyruvate:pyruvate acetaldehydetransferase (decarboxylating) (EC 2.2.1.6, 4.1.3.18), encoded by SPNINV200_04040 or SPNINV200_04050.
- H(+) + 2-acetyllactate + NADPH <-> NADP(+) + 2,3-dihydroxy-3-methylbutanoate in the intracellular. 2,3-Dihydroxy-3-methylbutanoate:NADP+ oxidoreductase (isomerizing) (EC 1.1.1.86), encoded by SPNINV200_04060.
- 2,3-dihydroxy-3-methylbutanoate <-> H2O + 3-methyl-2-oxobutanoate in the intracellular. 2,3-Dihydroxy-3-methylbutanoate hydro-lyase (EC 4.2.1.9), encoded by SPNINV200_19390.
- 3-methyl-2-oxobutanoate + L-glutamate <-> L-valine zwitterion + 2-oxoglutarate in the intracellular. L-Valine:2-oxoglutarate aminotransferase (EC 2.6.1.42, 2.6.1.6), encoded by SPNINV200_07520 or SPNINV200_18050.
- H(+) + N-[(R)-4-phosphonatopantothenoyl]-L-cysteinate <-> CO(2) + D-pantetheine 4'-phosphate in the intracellular. N-[(R)-4'-Phosphopantothenoyl]-L-cysteine carboxy-lyase (EC 4.1.1.36), encoded by SPNINV200_10040.
- H(+) + D-pantetheine 4'-phosphate + ADP <-> pantetheine + ATP in the intracellular. ATP:pantothenate 4'-phosphotransferase (EC 2.7.1.33, 2.7.1.34), encoded by SPNINV200_07360.
- H(+) + ATP + D-pantetheine 4'-phosphate <-> diphosphate(3-) + 3'-dephospho-CoA(2-) in the intracellular. ATP:pantetheine-4'-phosphate adenylyltransferase (EC 2.7.7.3), encoded by SPNINV200_17800.
- H(+) + CoA + ADP <-> ATP + 3'-dephospho-CoA(2-) in the intracellular. ATP:dephospho-CoA 3'-phosphotransferase (EC 2.7.1.24), encoded by SPNINV200_08920.
- H2O + 3'-dephospho-CoA(2-) <-> 2 H(+) + AMP + D-pantetheine 4'-phosphate in the intracellular. Dephospho-CoA nucleotidohydrolase (EC 3.6.1.9), encoded by SPNINV200_17800.
- H(+) + diphosphate(3-) + AMP + N-[(R)-4-phosphonatopantothenoyl]-L-cysteinate <-> ATP + (R)-4'-phosphopantothenate + L-cysteine zwitterion in the intracellular. (R)-4'-Phosphopantothenate:L-cysteine ligase (EC 6.3.2.5), encoded by SPNINV200_10050.
- (R)-4'-phosphopantothenate + L-cysteine zwitterion + CTP(3-) <-> H(+) + diphosphate(3-) + CMP + N-[(R)-4-phosphonatopantothenoyl]-L-cysteinate in the intracellular. (R)-4'-Phosphopantothenate:L-cysteine ligase (EC 6.3.2.5), encoded by SPNINV200_10050.
- H(+) + N-[(R)-4-phosphonatopantothenoyl]-L-cysteinate + ADP <-> ATP + N-[(R)-pantothenoyl]-L-cysteinate in the intracellular. ATP:pantothenate 4'-phosphotransferase (EC 2.7.1.33), encoded by SPNINV200_07360.
- H(+) + (R)-4'-phosphopantothenate + ADP <-> ATP + (R)-pantothenate in the intracellular. ATP:pantothenate 4'-phosphotransferase (EC 2.7.1.33), encoded by SPNINV200_07360.
- CoA + apo-[acyl-carrier protein] <-> adenosine 3',5'-bisphosphate + holo-[acyl-carrier protein] in the intracellular. CoA:apo-[acyl-carrier-protein] pantetheinephosphotransferase (EC 2.7.8.-, 2.7.8.7), encoded by SPNINV200_15200.

Genes: SPNINV200_07520, SPNINV200_18050, SPNINV200_19390, SPNINV200_04040, SPNINV200_04050, SPNINV200_08920, SPNINV200_15200, SPNINV200_07360, SPNINV200_10040, SPNINV200_10050, SPNINV200_04060, SPNINV200_17800